Glyoxylate and dicarboxylate metabolism in Bacteroides xylanisolvens
Subsystem of 371601.0 (lanl/friendlyNets), a genome-scale metabolic model of Bacteroides xylanisolvens. It holds 6 reactions and 5 genes.
The model file names no subsystems; reactions are grouped by the subsystem or pathway that their identifiers have in BiGG, VMH, KEGG or MetaCyc, so a group may be only a fragment of its pathway.

1. 4-hydroxy-2-oxoglutarate glyoxylate-lyase (pyruvate-forming) (rxn00328_c0), EC 4.1.3.16, 4.1.3.42
   4-Hydroxy-2-oxoglutarate <-> Pyruvate + Glyoxalate  (cytosol)
   Genes: UYI76656.1 and UYI76656.1

2. Glycolate:NADP+ oxidoreductase (rxn00324_c0), EC 1.1.1.26, 1.1.1.79
   Glycolate + NADP <-> Glyoxalate + NADPH + H+  (cytosol)
   Genes: UYI74698.1 or UYI74698.1

3. Glycolate:NAD+ oxidoreductase (rxn00512_c0), EC 1.1.1.26, 1.1.1.29, 1.1.99.14
   NAD + Glycolate <-> NADH + Glyoxalate + H+  (cytosol)
   Genes: UYI74698.1

4. isocitrate glyoxylate-lyase (succinate-forming) (rxn00336_c0), EC 4.1.3.1
   Succinate + Glyoxalate -> Isocitrate  (cytosol)

5. 10-Formyltetrahydrofolate amidohydrolase (rxn00691_c0), EC 3.5.1.10
   H2O + 10-Formyltetrahydrofolate -> Formate + H+ + Tetrahydrofolate  (cytosol)
   Genes: UYI76528.1

6. 2-Phosphoglycolate phosphohydrolase (rxn00980_c0), EC 3.1.3.18
   2-Phosphoglycolate + H2O -> Phosphate + Glycolate  (cytosol)
   Genes: UYI73701.1 or UYI73631.1

Genes: UYI74698.1, UYI76656.1, UYI76528.1, UYI73701.1, UYI73631.1